One subsystem of Ochrobactrum_A_rhizosphaerae_MAG_01_testmultiplegenomes (TheMEMOLab/SalmonMicrobialGenomeAtlas_SMGA), a genome-scale metabolic model of an organism or community that the file does not name: 28 reactions and 13 genes.
The model file names no subsystems; reactions are grouped by the subsystem or pathway that their identifiers have in BiGG, VMH, KEGG or MetaCyc, so a group may be only a fragment of its pathway.

1. Acetyl CoA carbon dioxide ligase ADP forming, EC 6.4.1.2
   ATP + Bicarbonate + Acetyl-CoA → H+ + ADP + Phosphate + Malonyl CoA  (cytosol)
   Genes: Ochrobactrum_A_rhizosphaerae_MAG_01__testmultiplegenomes.RAST.CDS.1506 or Ochrobactrum_A_rhizosphaerae_MAG_01__testmultiplegenomes.RAST.CDS.901

2. Malonyl CoA acyl carrier protein S malonyltransferase, EC 2.3.1.39, 2.3.1.85, 2.3.1.86
   H+ + Malonyl CoA + ACP ⇌ Coenzyme A + Malonyl-[acyl-carrier protein]  (cytosol)
   Genes: Ochrobactrum_A_rhizosphaerae_MAG_01__testmultiplegenomes.RAST.CDS.3347

3. Octanoyl acyl carrier protein malonyl acyl carrier protein C acyltransferase decarboxylating, EC 2.3.1.179, 2.3.1.180, 2.3.1.41
   Octanoyl-ACP (n-C8:0ACP) + Malonyl-[acyl-carrier protein] → CO2 + ACP + 3 Oxodecanoyl acyl carrier protein  (cytosol)
   Genes: Ochrobactrum_A_rhizosphaerae_MAG_01__testmultiplegenomes.RAST.CDS.3348 or Ochrobactrum_A_rhizosphaerae_MAG_01__testmultiplegenomes.RAST.CDS.568 or Ochrobactrum_A_rhizosphaerae_MAG_01__testmultiplegenomes.RAST.CDS.3349

4. acetyl CoA acyl carrier protein S acetyltransferase, EC 2.3.1.179, 2.3.1.180, 2.3.1.38
   Acetyl-CoA + ACP ⇌ Coenzyme A + Acetyl-ACP  (cytosol)
   Genes: Ochrobactrum_A_rhizosphaerae_MAG_01__testmultiplegenomes.RAST.CDS.3347

5. Acyl acyl carrier protein malonyl acyl carrier protein C acyltransferase decarboxylating, EC 2.3.1.179, 2.3.1.180, 2.3.1.41
   Malonyl-[acyl-carrier protein] + Acetyl-ACP → CO2 + ACP + Acetoacetyl-ACP  (cytosol)
   Genes: Ochrobactrum_A_rhizosphaerae_MAG_01__testmultiplegenomes.RAST.CDS.3348 or Ochrobactrum_A_rhizosphaerae_MAG_01__testmultiplegenomes.RAST.CDS.568 or Ochrobactrum_A_rhizosphaerae_MAG_01__testmultiplegenomes.RAST.CDS.3349

6. Tetradecanoyl acyl carrier protein malonyl acyl carrier protein C acyltransferase decarboxylating, EC 2.3.1.179, 2.3.1.180, 2.3.1.41
   Myristoyl-ACP (n-C14:0ACP) + Malonyl-[acyl-carrier protein] → CO2 + ACP + 3 Oxohexadecanoyl acp  (cytosol)
   Genes: Ochrobactrum_A_rhizosphaerae_MAG_01__testmultiplegenomes.RAST.CDS.3348 or Ochrobactrum_A_rhizosphaerae_MAG_01__testmultiplegenomes.RAST.CDS.568 or Ochrobactrum_A_rhizosphaerae_MAG_01__testmultiplegenomes.RAST.CDS.3349

7. dodecanoyl acyl carrier protein malonyl acyl carrier protein C acyltransferase decarboxylating, EC 2.3.1.179, 2.3.1.180, 2.3.1.41
   Dodecanoyl-ACP (n-C12:0ACP) + Malonyl-[acyl-carrier protein] → CO2 + 3 Oxotetradecanoyl acyl carrier protein + ACP  (cytosol)
   Genes: Ochrobactrum_A_rhizosphaerae_MAG_01__testmultiplegenomes.RAST.CDS.3348 or Ochrobactrum_A_rhizosphaerae_MAG_01__testmultiplegenomes.RAST.CDS.568 or Ochrobactrum_A_rhizosphaerae_MAG_01__testmultiplegenomes.RAST.CDS.3349

8. 3R 3 Hydroxytetradecanoyl acyl carrier protein NADP plus oxidoreductase, EC 1.1.1.100, 2.3.1.85, 2.3.1.86
   Nicotinamide adenine dinucleotide phosphate - reduced + 3 Oxotetradecanoyl acyl carrier protein → Nicotinamide adenine dinucleotide phosphate + (R)-3-Hydroxytetradecanoyl-[acyl-carrier protein]  (cytosol)
   Genes: unknown gene

9. 3R 3 Hydroxypalmitoyl acyl carrier protein hydro lyase, EC 2.3.1.85, 2.3.1.86, 4.2.1.59
   (R)-3-Hydroxytetradecanoyl-[acyl-carrier protein] ⇌ H2O + Trans-Tetradec-2-enoyl-[acyl-carrier protein]  (cytosol)
   Genes: Ochrobactrum_A_rhizosphaerae_MAG_01__testmultiplegenomes.RAST.CDS.567

10. Tetradecanoyl acyl carrier protein malonyl CoA C acyltransferasedecarboxylating oxoacyl and enoyl reducing, EC 1.3.1.9, 2.3.1.86
   2 H+ + Nicotinamide adenine dinucleotide - reduced + Trans-Tetradec-2-enoyl-[acyl-carrier protein] → Nicotinamide adenine dinucleotide + Myristoyl-ACP (n-C14:0ACP)  (cytosol)
   Genes: Ochrobactrum_A_rhizosphaerae_MAG_01__testmultiplegenomes.RAST.CDS.569

11. butyryl acyl carrier protein malonyl acyl carrier protein C acyltransferase decarboxylating, EC 2.3.1.179, 2.3.1.180, 2.3.1.41
   Butyryl-ACP (n-C4:0ACP) + Malonyl-[acyl-carrier protein] → CO2 + ACP + 3 Oxohexanoyl acyl carrier protein  (cytosol)
   Genes: Ochrobactrum_A_rhizosphaerae_MAG_01__testmultiplegenomes.RAST.CDS.3348 or Ochrobactrum_A_rhizosphaerae_MAG_01__testmultiplegenomes.RAST.CDS.568 or Ochrobactrum_A_rhizosphaerae_MAG_01__testmultiplegenomes.RAST.CDS.3349

12. Decanoyl acyl carrier protein malonyl acyl carrier protein C acyltransferase decarboxylating, EC 2.3.1.179, 2.3.1.180, 2.3.1.41
   Decanoyl-ACP (n-C10:0ACP) + Malonyl-[acyl-carrier protein] → CO2 + ACP + 3 Oxododecanoyl acyl carrier protein  (cytosol)
   Genes: Ochrobactrum_A_rhizosphaerae_MAG_01__testmultiplegenomes.RAST.CDS.3348 or Ochrobactrum_A_rhizosphaerae_MAG_01__testmultiplegenomes.RAST.CDS.568 or Ochrobactrum_A_rhizosphaerae_MAG_01__testmultiplegenomes.RAST.CDS.3349

13. hexanoyl acyl carrier protein malonyl acyl carrier protein C acyltransferase decarboxylating, EC 2.3.1.179, 2.3.1.180, 2.3.1.41
   H+ + Hexanoyl-ACP (n-C6:0ACP) + Malonyl-[acyl-carrier protein] → CO2 + ACP + 3 Oxooctanoyl acyl carrier protein  (cytosol)
   Genes: Ochrobactrum_A_rhizosphaerae_MAG_01__testmultiplegenomes.RAST.CDS.3348 or Ochrobactrum_A_rhizosphaerae_MAG_01__testmultiplegenomes.RAST.CDS.568 or Ochrobactrum_A_rhizosphaerae_MAG_01__testmultiplegenomes.RAST.CDS.3349

14. FabH, EC 2.3.1.180
   Acetyl-CoA + Malonyl-[acyl-carrier protein] → CO2 + Coenzyme A + Acetoacetyl-ACP  (cytosol)
   Genes: Ochrobactrum_A_rhizosphaerae_MAG_01__testmultiplegenomes.RAST.CDS.3461

15. Palmitate CoA ligase AMP forming, EC 6.2.1.3
   ATP + Coenzyme A + Hexadecanoate (n-C16:0) → H+ + Diphosphate + AMP + Palmitoyl-CoA (n-C16:0CoA)  (cytosol)
   Genes: Ochrobactrum_A_rhizosphaerae_MAG_01__testmultiplegenomes.RAST.CDS.3286 or Ochrobactrum_A_rhizosphaerae_MAG_01__testmultiplegenomes.RAST.CDS.1157 or Ochrobactrum_A_rhizosphaerae_MAG_01__testmultiplegenomes.RAST.CDS.2146

16. 3R 3 Hydroxybutanoyl acyl carrier protein hydro lyase, EC 4.2.1.58
   3R 3 Hydroxybutanoyl acyl carrier protein ⇌ H2O + But-2-enoyl-[acyl-carrier protein]  (cytosol)
   Genes: Ochrobactrum_A_rhizosphaerae_MAG_01__testmultiplegenomes.RAST.CDS.2984 or Ochrobactrum_A_rhizosphaerae_MAG_01__testmultiplegenomes.RAST.CDS.567

17. Butyryl acyl carrier protein malonyl CoA C acyltransferasedecarboxylating oxoacyl and enoyl reducing, EC 1.3.1.9, 2.3.1.86
   2 H+ + Nicotinamide adenine dinucleotide - reduced + But-2-enoyl-[acyl-carrier protein] → Nicotinamide adenine dinucleotide + Butyryl-ACP (n-C4:0ACP)  (cytosol)
   Genes: Ochrobactrum_A_rhizosphaerae_MAG_01__testmultiplegenomes.RAST.CDS.569

18. 3R 3 Hydroxybutanoyl acyl carrier protein hydro lyase, EC 2.3.1.85, 2.3.1.86, 4.2.1.58
   3 Hydroxyhexanoyl acp ⇌ H2O + Trans Hex 2 enoyl acp  (cytosol)
   Genes: Ochrobactrum_A_rhizosphaerae_MAG_01__testmultiplegenomes.RAST.CDS.2984 or Ochrobactrum_A_rhizosphaerae_MAG_01__testmultiplegenomes.RAST.CDS.567

19. Hexanoyl acyl carrier protein malonyl CoA C acyltransferasedecarboxylating oxoacyl and enoyl reducing, EC 1.3.1.9, 2.3.1.86
   H+ + Nicotinamide adenine dinucleotide - reduced + Trans Hex 2 enoyl acp → Nicotinamide adenine dinucleotide + Hexanoyl-ACP (n-C6:0ACP)  (cytosol)
   Genes: Ochrobactrum_A_rhizosphaerae_MAG_01__testmultiplegenomes.RAST.CDS.569

20. 3R 3 Hydroxybutanoyl acyl carrier protein hydro lyase, EC 2.3.1.85, 2.3.1.86, 4.2.1.58
   3 Hydroxydodecanoyl acyl carrier protein ⇌ H2O + Trans Dodec 2 enoyl acyl carrier protein  (cytosol)
   Genes: Ochrobactrum_A_rhizosphaerae_MAG_01__testmultiplegenomes.RAST.CDS.2984 or Ochrobactrum_A_rhizosphaerae_MAG_01__testmultiplegenomes.RAST.CDS.567

21. Dodecanoyl acyl carrier protein malonyl CoA C acyltransferasedecarboxylating oxoacyl and enoyl reducing, EC 1.3.1.9, 2.3.1.86
   2 H+ + Nicotinamide adenine dinucleotide - reduced + Trans Dodec 2 enoyl acyl carrier protein → Nicotinamide adenine dinucleotide + Dodecanoyl-ACP (n-C12:0ACP)  (cytosol)
   Genes: Ochrobactrum_A_rhizosphaerae_MAG_01__testmultiplegenomes.RAST.CDS.569

22. 3R 3 Hydroxypalmitoyl acyl carrier protein hydro lyase, EC 2.3.1.85, 2.3.1.86, 4.2.1.61
   3R 3 Hydroxypalmitoyl acyl carrier protein ⇌ H2O + Trans-Hexadec-2-enoyl-[acyl-carrier protein]  (cytosol)
   Genes: Ochrobactrum_A_rhizosphaerae_MAG_01__testmultiplegenomes.RAST.CDS.2984 or Ochrobactrum_A_rhizosphaerae_MAG_01__testmultiplegenomes.RAST.CDS.567

23. Hexadecanoyl acyl carrier protein malonyl CoA C acyltransferasedecarboxylating oxoacyl and enoyl reducing, EC 1.3.1.9, 2.3.1.86
   H+ + Nicotinamide adenine dinucleotide - reduced + Trans-Hexadec-2-enoyl-[acyl-carrier protein] → Nicotinamide adenine dinucleotide + Palmitoyl-ACP (n-C16:0ACP)  (cytosol)
   Genes: Ochrobactrum_A_rhizosphaerae_MAG_01__testmultiplegenomes.RAST.CDS.569

24. 3R 3 Hydroxybutanoyl acyl carrier protein hydro lyase, EC 2.3.1.85, 2.3.1.86, 4.2.1.58
   3R 3 Hydroxydecanoyl acyl carrier protein ⇌ H2O + H+ + Trans Dec 2 enoyl acyl carrier protein  (cytosol)
   Genes: Ochrobactrum_A_rhizosphaerae_MAG_01__testmultiplegenomes.RAST.CDS.567

25. Decanoyl acyl carrier protein malonyl CoA C acyltransferasedecarboxylating oxoacyl and enoyl reducing, EC 1.3.1.9, 2.3.1.86
   2 H+ + Nicotinamide adenine dinucleotide - reduced + Trans Dec 2 enoyl acyl carrier protein → Nicotinamide adenine dinucleotide + Decanoyl-ACP (n-C10:0ACP)  (cytosol)
   Genes: Ochrobactrum_A_rhizosphaerae_MAG_01__testmultiplegenomes.RAST.CDS.569

26. decenoyl acyl carrier protein delta2 trans delta3 cis isomerase, EC 5.3.3.14
   Trans Dec 2 enoyl acyl carrier protein ⇌ cis-3-Decenoyl-[acyl-carrier protein]  (cytosol)
   Genes: Ochrobactrum_A_rhizosphaerae_MAG_01__testmultiplegenomes.RAST.CDS.567 or Ochrobactrum_A_rhizosphaerae_MAG_01__testmultiplegenomes.RAST.CDS.567

27. 3R 3 Hydroxybutanoyl acyl carrier protein hydro lyase, EC 2.3.1.85, 2.3.1.86, 4.2.1.58
   3 Hydroxyoctanoyl acyl carrier protein ⇌ H2O + Trans Oct 2 enoyl acp  (cytosol)
   Genes: Ochrobactrum_A_rhizosphaerae_MAG_01__testmultiplegenomes.RAST.CDS.2984 or Ochrobactrum_A_rhizosphaerae_MAG_01__testmultiplegenomes.RAST.CDS.567

28. Octanoyl acyl carrier protein malonyl CoA C acyltransferasedecarboxylating oxoacyl and enoyl reducing, EC 1.3.1.9, 2.3.1.86
   H+ + Nicotinamide adenine dinucleotide - reduced + Trans Oct 2 enoyl acp → Nicotinamide adenine dinucleotide + Octanoyl-ACP (n-C8:0ACP)  (cytosol)
   Genes: Ochrobactrum_A_rhizosphaerae_MAG_01__testmultiplegenomes.RAST.CDS.569

Subsystem: Fatty acid biosynthesis